1122157.5 (emmamglass/ProbioticsAndWomensHealth): Phenylalanine metabolism
Organism: Laribacter hongkongensis DSM 14985
12 reactions and 25 genes.
The model file names no subsystems; reactions are grouped by the subsystem or pathway that their identifiers have in BiGG, VMH, KEGG or MetaCyc, so a group may be only a fragment of its pathway.
Gene identifiers with a prefix, such as lhk:LHK_00990, appear to be sequence matches in KEGG and can belong to other species.

1. 2,3-Dehydroadipyl-Coa Hydratase, EC 4.2.1.17
   (3S)-3-Hydroxyadipyl-CoA ⇌ 5-Carboxy-2-pentenoyl-CoA + H2O  (cytosol)
   Genes: lhk:LHK_00990 or mbd:MEBOL_003208 or dex:HWD60_13890 or lhk:LHK_01857

2. Phenylpropanoate:NAD+ delta2-oxidoreductase, EC 1.3.1.31
   (E)-Cinnamate + NADH + H+ ⇌ Phenylpropanoate + NAD  (cytosol)
   Genes: tez:BKM78_01835

3. 3-Hydroxyadipyl-Coa Dehydrogenase, EC 1.1.1.157, 1.1.1.35
   NAD + (3S)-3-Hydroxyadipyl-CoA ⇌ 3-Oxoadipyl-CoA + NADH + H+  (cytosol)
   Genes: lhk:LHK_00989 or lhk:LHK_00208

4. Succinyl-CoA:acetyl-CoA C-acyltransferase, EC 2.3.1.-, 2.3.1.16, 2.3.1.174
   Acetyl-CoA + Succinyl-CoA ⇌ 3-Oxoadipyl-CoA + CoA  (cytosol)
   Genes: lhk:LHK_01610

5. Phenylalanine Transaminase, EC 2.6.1.1, 2.6.1.5, 2.6.1.57
   L-Glutamate + Phenylpyruvate ⇌ 2-Oxoglutarate + L-Phenylalanine  (cytosol)
   Genes: lhk:LHK_01340 or lhk:LHK_01842 or tro:trd_A0452 or lhk:LHK_02932 or lhk:LHK_00185

6. L-Phenylalanine:Oxygen Oxidoreductase (Decarboxylating), EC 1.11.1.21, 1.11.1.7, 1.13.12.9
   O2 + L-Phenylalanine → 2-Phenylacetamide + H2O + CO2  (cytosol)
   Genes: lhk:LHK_02436 or lhk:LHK_01300

7. 2-phenylacetamide amidohydrolase, EC 3.5.1.4
   H2O + H+ + 2-Phenylacetamide ⇌ NH3 + PACT  (cytosol)
   Genes: vei:Veis_0353 or lagg:B0E33_10030

8. Phenylacetate-Coa Ligase, EC 6.2.1.30
   PACT + ATP + CoA → Phenylacetyl-CoA + PPi + AMP + 2 H+  (cytosol)
   Genes: dba:Dbac_1405 or lhk:LHK_00215 or dwd:DSCW_47150

9. R09840, EC 3.1.2.-
   H2O + Phenylacetyl-CoA → 2-phenylacetate + CoA + H+  (cytosol)
   Genes: ahl:AHTJS_05770 or hta:BVU17_15240 or bsol:FSW04_06365

10. phenylacetyl-CoA:quinone oxidoreductase, EC 1.17.5.1
   H2O + 2 Chinone + Phenylacetyl-CoA ⇌ Phenylglyoxylyl-CoA + 2 Quinol  (cytosol)
   Genes: azi:AzCIB_2846

11. phenylglyoxylyl-CoA hydrolase, EC 3.1.2.25
   H2O + Phenylglyoxylyl-CoA → Benzoylformate + CoA + H+  (cytosol)
   Genes: azi:AzCIB_2846

12. Acetaldehyde Dehydrogenase (Acetylating), EC 1.2.1.10
   NAD + CoA + Acetaldehyde ⇌ NADH + Acetyl-CoA + H+  (cytosol)
   Genes: sro:Sros_9114

Genes: dba:Dbac_1405, lhk:LHK_00215, dwd:DSCW_47150, lhk:LHK_00990, mbd:MEBOL_003208, dex:HWD60_13890, lhk:LHK_01857, tez:BKM78_01835, ahl:AHTJS_05770, hta:BVU17_15240, bsol:FSW04_06365, lhk:LHK_00989, lhk:LHK_00208, lhk:LHK_01610, lhk:LHK_02436, lhk:LHK_01300, vei:Veis_0353, lagg:B0E33_10030, lhk:LHK_01340, lhk:LHK_01842, tro:trd_A0452, lhk:LHK_02932, lhk:LHK_00185, sro:Sros_9114, azi:AzCIB_2846